One subsystem of Path2Models BMID000000141927, a genome-scale metabolic model of Leuconostoc mesenteroides subsp. mesenteroides J18: 6 reactions and 10 genes.
The model assigns no subsystems; reactions are grouped by the KEGG pathway of their KEGG reaction, so a group may be only a fragment of its pathway. Arrows are two-way because the pipeline did not curate directions.

1. D-glyceraldehyde-3-phosphate aldose-ketose-isomerase, EC 5.3.1.1
   glycerone phosphate <=> D-glyceraldehyde 3-phosphate  (intracellular)
   Genes: MI1_00945

2. alpha-D-Glucose aldose-ketose-isomerase, EC 5.3.1.5
   alpha-D-glucose <=> beta-D-fructofuranose  (intracellular)
   Genes: MI1_00525

3. ATP:D-fructose 6-phosphotransferase, EC 2.7.1.1, 2.7.1.4
   H(+) + ADP + beta-D-fructofuranose 6-phosphate(2-) <=> beta-D-fructofuranose + ATP  (intracellular)
   Genes: MI1_01200 or MI1_RS09780

4. D-mannose-6-phosphate aldose-ketose-isomerase, EC 5.3.1.8
   beta-D-fructofuranose 6-phosphate(2-) <=> D-mannopyranose 6-phosphate(2-)  (intracellular)
   Genes: MI1_07665

5. Protein-N(pai)-phosphohistidine:sugar N(pai)-phosphotransferase, EC 2.7.1.69
   2 H(+) + D-mannopyranose 6-phosphate(2-) + Protein histidine <=> D-mannopyranose + Protein N(pi)-phospho-L-histidine  (intracellular)
   Genes: MI1_05545 or MI1_05550 or MI1_07650 or MI1_07655 or MI1_07660

6. ATP:D-mannose 6-phosphotransferase, EC 2.7.1.1, 2.7.1.7
   H(+) + D-mannopyranose 6-phosphate(2-) + ADP <=> D-mannopyranose + ATP  (intracellular)
   Genes: MI1_05545 or MI1_05550 or MI1_07650 or MI1_07655 or MI1_07660

Genes: MI1_00945, MI1_00525, MI1_05545, MI1_05550, MI1_07650, MI1_07655, MI1_07660, MI1_01200, MI1_RS09780, MI1_07665

Subsystem: Fructose and mannose metabolism